A KEGG organism pathway
Organism: Acinetobacter towneri (Prokaryotes > Bacteria > other Gammaproteobacteria > Acinetobacter) (part 5 of 7)
Derived from the reference map by orthology, which does not show that the pathway is active here.

Reaction sequence 67 (genes listed for only part of it):
1) D-Glucose 1-phosphate <=> dTDP-glucose. dTTP + D-Glucose 1-phosphate <=> Diphosphate + dTDP-glucose (R02328, EC 2.7.7.24). Catalysed by glucose-1-phosphate thymidylyltransferase: rfbA (J4G44_00265).
2) dTDP-glucose <=> dTDP-4-oxo-6-deoxy-D-glucose. dTDP-glucose <=> dTDP-4-oxo-6-deoxy-D-glucose + H2O (R06513, EC 4.2.1.46). Catalysed by dTDP-glucose 4,6-dehydratase: rfbB (J4G44_00270).
3) dTDP-4-oxo-6-deoxy-D-glucose <=> dTDP-4-amino-4,6-dideoxy-D-glucose. Reaction R02773. No gene is listed for this step.
4) dTDP-4-amino-4,6-dideoxy-D-glucose <=> dTDP-4-acetamido-4,6-dideoxy-D-glucose. Acetyl-CoA + dTDP-4-amino-4,6-dideoxy-D-glucose <=> CoA + dTDP-4-acetamido-4,6-dideoxy-D-glucose (R10174, EC 2.3.1.209). Catalysed by dTDP-4-amino-4,6-dideoxy-D-glucose acyltransferase: J4G44_00255.

Reaction sequence 68 (genes listed for only part of it):
1) Dimethylallyl diphosphate + Isopentenyl diphosphate <=> Geranyl diphosphate. Dimethylallyl diphosphate + Isopentenyl diphosphate <=> Diphosphate + Geranyl diphosphate (R01658, EC 2.5.1.1). Catalysed by farnesyl diphosphate synthase: J4G44_11705.
2) Geranyl diphosphate + Isopentenyl diphosphate <=> trans,trans-Farnesyl diphosphate. Geranyl diphosphate + Isopentenyl diphosphate <=> Diphosphate + trans,trans-Farnesyl diphosphate (R02003, EC 2.5.1.10). Catalysed by farnesyl diphosphate synthase: J4G44_11705.
3) trans,trans-Farnesyl diphosphate + Isopentenyl diphosphate <=> Geranylgeranyl diphosphate. Reaction R02061. No gene is listed for this step.

Reaction sequence 69 (genes listed for only part of it):
1) Chorismate <=> Prephenate (R01715, EC 5.4.99.5). Catalysed by chorismate mutase / prephenate dehydratase: pheA (J4G44_10210).
2) Prephenate <=> L-Arogenate. Reaction R01731. No gene is listed for this step.
3) L-Arogenate <=> L-Tyrosine. L-Arogenate + NAD+ <=> L-Tyrosine + CO2 + NADH + H+ (R00732, EC 1.3.1.43). Catalysed by cyclohexadieny/prephenate dehydrogenase / 3-phosphoshikimate 1-carboxyvinyltransferase: J4G44_10200.

Reaction sequence 70 (genes listed for only part of it):
1) Triacylglycerol <=> 1,2-Diacyl-sn-glycerol. Triacylglycerol + H2O <=> 1,2-Diacyl-sn-glycerol + Fatty acid (R02250, EC 3.1.1.3). Catalysed by triacylglycerol lipase: J4G44_01285, J4G44_01290.
2) 1,2-Diacyl-sn-glycerol <=> 1-Acylglycerol. 1,2-Diacyl-sn-glycerol + H2O <=> 1-Acylglycerol + Fatty acid (R02687, EC 3.1.1.3). Catalysed by triacylglycerol lipase: J4G44_01285, J4G44_01290.
3) 1-Acylglycerol <=> Glycerol. Reaction R01351. No gene is listed for this step.

Reaction sequence 71 (genes listed for only part of it):
1) alpha-D-Glucose <=> alpha-D-Glucose 6-phosphate. Reaction R01786 or R02189. No gene is listed for this step.
2) alpha-D-Glucose 6-phosphate <=> D-Glucose 1-phosphate. D-Glucose 1-phosphate <=> alpha-D-Glucose 6-phosphate (R00959, EC 5.4.2.2). Catalysed by phosphomannomutase / phosphoglucomutase: J4G44_12005.
3) D-Glucose 1-phosphate <=> UDP-glucose. UTP + D-Glucose 1-phosphate <=> Diphosphate + UDP-glucose (R00289, EC 2.7.7.9). Catalysed by UTP--glucose-1-phosphate uridylyltransferase: galU (J4G44_02895).

Reaction sequence 72 (genes listed for only part of it):
1) UDP-N-acetyl-alpha-D-glucosamine <=> UDP-N-acetyl-2-amino-2-deoxy-D-glucuronate. UDP-N-acetyl-alpha-D-glucosamine + 2 NAD+ + H2O <=> UDP-N-acetyl-2-amino-2-deoxy-D-glucuronate + 2 NADH + 2 H+ (R00421, EC 1.1.1.136). Catalysed by UDP-N-acetyl-D-glucosamine/UDP-N-acetyl-D-galactosamine dehydrogenase: tviB (J4G44_02830).
2) UDP-N-acetyl-2-amino-2-deoxy-D-glucuronate <=> UDP-N-acetyl-D-galactosaminuronic acid. Reaction R08706. No gene is listed for this step.
3) From the substrate of step 1: UDP-N-acetyl-alpha-D-glucosamine <=> UDP-N-acetyl-D-galactosamine. Reaction R00418. No gene is listed for this step.
4) UDP-N-acetyl-D-galactosamine <=> UDP-N-acetyl-D-galactosaminuronic acid. UDP-N-acetyl-D-galactosamine + 2 NAD+ + H2O <=> UDP-N-acetyl-D-galactosaminuronic acid + 2 NADH + 2 H+ (R06894, EC 1.1.1.-). Catalysed by UDP-N-acetyl-D-glucosamine/UDP-N-acetyl-D-galactosamine dehydrogenase: tviB.

Reaction sequence 73 (genes listed for only part of it):
1) S,S-Dimethyl-beta-propiothetin <=> 3-(Methylthio)propanoate. Reaction R10333. No gene is listed for this step.
2) 3-(Methylthio)propanoate <=> 3-(Methylthio)propanoyl-CoA. ATP + 3-(Methylthio)propanoate + CoA <=> AMP + Diphosphate + 3-(Methylthio)propanoyl-CoA (R10820, EC 6.2.1.44). Catalysed by 3-(methylthio)propionyl---CoA ligase: J4G44_12490.
3) 3-(Methylthio)propanoyl-CoA <=> 3-(Methylthio)acryloyl-CoA. 3-(Methylthio)propanoyl-CoA + Acceptor <=> 3-(Methylthio)acryloyl-CoA + Reduced acceptor (R11130, EC 1.3.99.41). Catalysed by 3-(methylsulfanyl)propanoyl-CoA dehydrogenase: J4G44_00195, J4G44_00200, J4G44_01140.
4) 3-(Methylthio)acryloyl-CoA <=> Methanethiol + Acetaldehyde. Reaction R10936. No gene is listed for this step.

Reaction sequence 74 (genes listed for only part of it):
1) UDP-N-acetyl-alpha-D-glucosamine <=> UDP-2-acetamido-4-dehydro-2,6-dideoxyglucose. Reaction R10266. No gene is listed for this step.
2) UDP-2-acetamido-4-dehydro-2,6-dideoxyglucose <=> UDP-2-acetamido-2,6-dideoxy-alpha-D-glucose. UDP-2-acetamido-4-dehydro-2,6-dideoxyglucose + NADPH + H+ <=> UDP-2-acetamido-2,6-dideoxy-alpha-D-glucose + NADP+ (R12556, EC 1.1.1.426). Catalysed by UDP-N-acetyl-alpha-D-quinovosamine dehydrogenase: J4G44_02875. Alternatively: UDP-2-acetamido-4-dehydro-2,6-dideoxyglucose + NADH + H+ <=> UDP-2-acetamido-2,6-dideoxy-alpha-D-glucose + NAD+ (R12760, EC 1.1.1.426). Catalysed by UDP-N-acetyl-alpha-D-quinovosamine dehydrogenase: J4G44_02875.

Further reactions:
- 3-Hydroxypropionyl-CoA <=> Propenoyl-CoA. 3-Hydroxypropionyl-CoA <=> Propenoyl-CoA + H2O (R03045, EC 4.2.1.17). Catalysed by 3-hydroxyacyl-CoA dehydrogenase / enoyl-CoA hydratase / 3-hydroxybutyryl-CoA epimerase: J4G44_05170; 3-hydroxyacyl-CoA dehydrogenase / enoyl-CoA hydratase / 3-hydroxybutyryl-CoA epimerase / enoyl-CoA isomerase: fadB.
- 2-Hydroxymuconate semialdehyde <=> 2-Hydroxy-2,4-pentadienoate. 2-Hydroxy-2,4-pentadienoate + Formate <=> 2-Hydroxymuconate semialdehyde + H2O (R02604, EC 3.7.1.9). Catalysed by 2-hydroxymuconate-semialdehyde hydrolase: J4G44_04400.
- 2-Hydroxy-5-methyl-cis,cis-muconic semialdehyde <=> 2-Hydroxy-cis-hex-2,4-dienoate. 2-Hydroxy-5-methyl-cis,cis-muconic semialdehyde + H2O <=> Formate + 2-Hydroxy-cis-hex-2,4-dienoate (R05865, EC 3.7.1.9). Catalysed by 2-hydroxymuconate-semialdehyde hydrolase: J4G44_04400.
- 4-Hydroxy-2-oxohexanoic acid <=> Pyruvate + Propanal. Propanal + Pyruvate <=> 4-Hydroxy-2-oxohexanoic acid (R05298, EC 4.1.3.43). Catalysed by 4-hydroxy-2-oxovalerate/4-hydroxy-2-oxohexanoate aldolase: dmpG.
- Propanal <=> Propanoyl-CoA. Propanal + NAD+ + CoA <=> Propanoyl-CoA + NADH + H+ (R09097, EC 1.2.1.87). Catalysed by acetaldehyde/propanal dehydrogenase: J4G44_04385.
- 3-Oxo-OPC8-CoA <=> OPC6-CoA. OPC6-CoA + Acetyl-CoA <=> CoA + 3-Oxo-OPC8-CoA (R07891, EC 2.3.1.16). Catalysed by acetyl-CoA acyltransferase: fadA.
- 3-Oxo-OPC6-CoA <=> OPC4-CoA. OPC4-CoA + Acetyl-CoA <=> CoA + 3-Oxo-OPC6-CoA (R07895, EC 2.3.1.16). Catalysed by acetyl-CoA acyltransferase: fadA.
- 3-Oxo-OPC4-CoA <=> (+)-7-Isojasmonic acid CoA. (+)-7-Isojasmonic acid CoA + Acetyl-CoA <=> CoA + 3-Oxo-OPC4-CoA (R07899, EC 2.3.1.16). Catalysed by acetyl-CoA acyltransferase: fadA.
- Acetoacetyl-CoA <=> (R)-3-Hydroxybutanoyl-CoA. (R)-3-Hydroxybutanoyl-CoA + NADP+ <=> Acetoacetyl-CoA + NADPH + H+ (R01977, EC 1.1.1.36). Catalysed by acetoacetyl-CoA reductase: J4G44_09805.
- 2-Oxoglutarate <=> L-Glutamate. L-Glutamate + NADP+ + H2O <=> 2-Oxoglutarate + Ammonia + NADPH + H+ (R00248, EC 1.4.1.13, 1.4.1.4). Catalysed by glutamate dehydrogenase (NADP+): gdhA (J4G44_11195); glutamate synthase (NADPH) large chain: gltB (J4G44_01435); glutamate synthase (NADPH) small chain: J4G44_01430.
- D-Erythrose 4-phosphate + Glycerone phosphate <=> Sedoheptulose 1,7-bisphosphate. Sedoheptulose 1,7-bisphosphate <=> Glycerone phosphate + D-Erythrose 4-phosphate (R01829, EC 4.1.2.13). Catalysed by fructose-bisphosphate aldolase, class II: J4G44_09435.
- 5'-Methylthioadenosine <=> 5-Methylthio-D-ribose. 5'-Methylthioadenosine + H2O <=> Adenine + 5-Methylthio-D-ribose (R01401, EC 3.2.2.9). Catalysed by adenosylhomocysteine nucleosidase: J4G44_02385.
- 5'-Methylthioadenosine <=> S-Methyl-5-thio-D-ribose 1-phosphate. 5'-Methylthioadenosine + Orthophosphate <=> Adenine + S-Methyl-5-thio-D-ribose 1-phosphate (R01402, EC 2.4.2.28). Catalysed by purine-nucleoside/S-methyl-5'-thioadenosine phosphorylase / adenosine deaminase: pgeF.
- Glutaryl-CoA <=> Crotonoyl-CoA. Glutaryl-CoA + Electron-transferring flavoprotein <=> Crotonoyl-CoA + Reduced electron-transferring flavoprotein + CO2 (R02488, EC 1.3.8.6). Catalysed by glutaryl-CoA dehydrogenase: J4G44_09365.
- Hydroxypyruvate <=> D-Glycerate. D-Glycerate + NAD+ <=> Hydroxypyruvate + NADH + H+ (R01388, EC 1.1.1.81). Catalysed by glyoxylate/hydroxypyruvate/2-ketogluconate reductase: J4G44_07545.
- 2-Phosphoglycolate <=> Glycolate. 2-Phosphoglycolate + H2O <=> Glycolate + Orthophosphate (R01334, EC 3.1.3.18). Catalysed by phosphoglycolate phosphatase: J4G44_03715, J4G44_04375, J4G44_12125.
- Hydroxypyruvate <=> D-Glycerate. D-Glycerate + NADP+ <=> Hydroxypyruvate + NADPH + H+ (R01392, EC 1.1.1.79, 1.1.1.81). Catalysed by glyoxylate/hydroxypyruvate/2-ketogluconate reductase: J4G44_07545.
- Glycine <=> Ammonia. Glycine + Tetrahydrofolate + NAD+ <=> 5,10-Methylenetetrahydrofolate + Ammonia + CO2 + NADH + H+ (R01221, EC 1.4.1.27). Catalysed by dihydrolipoyl dehydrogenase: J4G44_04825, lpdA; glycine cleavage system H protein: gcvH (J4G44_08735).
- Uridine <=> alpha-D-Ribose 1-phosphate. Uridine + Orthophosphate <=> Uracil + alpha-D-Ribose 1-phosphate (R01876, EC 2.4.2.2). Catalysed by purine/pyrimidine-nucleoside phosphorylase: J4G44_03970.
- Demethylmenaquinol <=> Menaquinol. Demethylmenaquinol + S-Adenosyl-L-methionine <=> Menaquinol + S-Adenosyl-L-homocysteine (R09736, EC 2.1.1.163). Catalysed by demethylmenaquinone methyltransferase / 2-methoxy-6-polyprenyl-1,4-benzoquinol methylase: ubiE.
- UDP-glucose <=> UDP-glucuronate. UDP-glucose + H2O + 2 NAD+ <=> UDP-glucuronate + 2 NADH + 2 H+ (R00286, EC 1.1.1.22). Catalysed by UDPglucose 6-dehydrogenase: J4G44_02900.
- 5-Carboxy-2-pentenoyl-CoA <=> (3S)-3-Hydroxyadipyl-CoA. 5-Carboxy-2-pentenoyl-CoA + H2O <=> (3S)-3-Hydroxyadipyl-CoA (R06942, EC 4.2.1.17). Catalysed by 3-hydroxyacyl-CoA dehydrogenase / enoyl-CoA hydratase / 3-hydroxybutyryl-CoA epimerase: J4G44_05170; 3-hydroxyacyl-CoA dehydrogenase / enoyl-CoA hydratase / 3-hydroxybutyryl-CoA epimerase / enoyl-CoA isomerase: fadB.
- (3S)-3-Hydroxyadipyl-CoA <=> 3-Oxoadipyl-CoA. (3S)-3-Hydroxyadipyl-CoA + NAD+ <=> 3-Oxoadipyl-CoA + NADH + H+ (R06941, EC 1.1.1.35). Catalysed by 3-hydroxyacyl-CoA dehydrogenase / enoyl-CoA hydratase / 3-hydroxybutyryl-CoA epimerase: J4G44_05170; 3-hydroxyacyl-CoA dehydrogenase / enoyl-CoA hydratase / 3-hydroxybutyryl-CoA epimerase / enoyl-CoA isomerase: fadB.
- 3-Oxoadipyl-CoA <=> Succinyl-CoA. Succinyl-CoA + Acetyl-CoA <=> CoA + 3-Oxoadipyl-CoA (R00829, EC 2.3.1.16). Catalysed by acetyl-CoA acyltransferase: fadA.
- Coproporphyrin III <=> Fe-coproporphyrin III. Fe-coproporphyrin III + 2 H+ <=> Coproporphyrin III + Fe2+ (R11329, EC 4.99.1.9). Catalysed by protoporphyrin/coproporphyrin ferrochelatase: hemH.
- L-Formylkynurenine <=> L-Kynurenine. L-Formylkynurenine + H2O <=> Formate + L-Kynurenine (R01959, EC 3.5.1.9). Catalysed by arylformamidase: J4G44_03805.
- D-Mannose 6-phosphate <=> D-Mannose 1-phosphate (R01818, EC 5.4.2.8). Catalysed by phosphomannomutase: J4G44_02915; phosphomannomutase / phosphoglucomutase: J4G44_12005.
- Oxaloacetate <=> L-Aspartate. L-Aspartate + 2-Oxoglutarate <=> Oxaloacetate + L-Glutamate (R00355, EC 2.6.1.1). Catalysed by aspartate aminotransferase: J4G44_06985.
- Pyruvate <=> L-Alanine. L-Alanine + 2-Oxoglutarate <=> Pyruvate + L-Glutamate (R00258, EC 2.6.1.2). Catalysed by alanine-synthesizing transaminase: J4G44_07635.
- Anthraniloyl-CoA <=> 2-Methylquinolin-4-ol. Anthraniloyl-CoA + 2 Malonyl-CoA <=> 2-Methylquinolin-4-ol + 3 CO2 + 3 CoA (R12049, EC 2.3.1.-). Catalysed by acyl carrier protein: acpP (J4G44_05490).
- Indoleglycerol phosphate <=> Indole. Indoleglycerol phosphate <=> Indole + D-Glyceraldehyde 3-phosphate (R02340, EC 4.2.1.20). Catalysed by tryptophan synthase alpha chain: trpA; tryptophan synthase beta chain: trpB.
- L-2-Amino-6-oxoheptanedioate <=> meso-2,6-Diaminoheptanedioate. meso-2,6-Diaminoheptanedioate + NADP+ + H2O <=> L-2-Amino-6-oxoheptanedioate + Ammonia + NADPH + H+ (R02755, EC 1.4.1.16). Catalysed by diaminopimelate dehydrogenase: J4G44_05200.
- Acetate <=> Acetyl-CoA. ATP + Acetate + CoA <=> AMP + Diphosphate + Acetyl-CoA (R00235, EC 6.2.1.1). Catalysed by acetyl-CoA synthetase: acs (J4G44_01810), J4G44_09675.
- 5,10-Methylenetetrahydrofolate <=> 5-Methyltetrahydrofolate. 5-Methyltetrahydrofolate + NAD+ <=> 5,10-Methylenetetrahydrofolate + NADH + H+ (R07168, EC 1.5.1.54). Catalysed by methylenetetrahydrofolate reductase (NADH): metF (J4G44_10785).
- Thiamin monophosphate <=> Thiamine. Thiamin monophosphate + H2O <=> Thiamine + Orthophosphate (R02135, EC 3.1.3.100). Catalysed by ribosome biogenesis GTPase / thiamine phosphate phosphatase: rsgA (J4G44_04930).
- 2-trans,6-trans-Farnesal <=> Farnesoic acid. 2-trans,6-trans-Farnesal + NAD+ + H2O <=> Farnesoic acid + NADH + H+ (R08146, EC 1.2.1.3). Catalysed by aldehyde dehydrogenase (NAD+): J4G44_08140.
- L-Threonine <=> 2-Oxobutanoate. L-Threonine <=> 2-Oxobutanoate + Ammonia (R00996, EC 4.3.1.19). Catalysed by threonine dehydratase: ilvA (J4G44_09145).
- S-Adenosyl-L-homocysteine <=> S-Ribosyl-L-homocysteine. S-Adenosyl-L-homocysteine + H2O <=> S-Ribosyl-L-homocysteine + Adenine (R00194, EC 3.2.2.9). Catalysed by adenosylhomocysteine nucleosidase: J4G44_02385.
- 7,8-Dihydroneopterin 3'-triphosphate <=> 6-Pyruvoyltetrahydropterin. 7,8-Dihydroneopterin 3'-triphosphate <=> 6-Pyruvoyltetrahydropterin + Triphosphate (R04286, EC 4.2.3.12). Catalysed by 6-pyruvoyltetrahydropterin/6-carboxytetrahydropterin synthase: J4G44_08065.
- Ammonia <=> L-Glutamine. ATP + L-Glutamate + Ammonia <=> ADP + Orthophosphate + L-Glutamine (R00253, EC 6.3.1.2). Catalysed by glutamine synthetase: glnA (J4G44_06465).
- (2R)-3-Sulfolactate <=> 3-Sulfopyruvate. (2R)-3-Sulfolactate + NAD+ <=> 3-Sulfopyruvate + NADH + H+ (R07136, EC 1.1.1.37). Catalysed by malate dehydrogenase: J4G44_04755.
- L-Aspartate 4-semialdehyde <=> L-2,4-Diaminobutanoate. L-Glutamate + L-Aspartate 4-semialdehyde <=> 2-Oxoglutarate + L-2,4-Diaminobutanoate (R06977, EC 2.6.1.76). Catalysed by diaminobutyrate-2-oxoglutarate transaminase: J4G44_07050.
- L-Tyrosine <=> 3-(4-Hydroxyphenyl)pyruvate. L-Tyrosine + 2-Oxoglutarate <=> 3-(4-Hydroxyphenyl)pyruvate + L-Glutamate (R00734, EC 2.6.1.1, 2.6.1.9). Catalysed by aspartate aminotransferase: J4G44_06985; histidinol-phosphate aminotransferase: J4G44_10205, J4G44_12265.
- N-Acylsphingosine <=> Sphingosine. N-Acylsphingosine + H2O <=> Fatty acid + Sphingosine (R01494, EC 3.5.1.23). Catalysed by neutral ceramidase: J4G44_12480.
- Uracil <=> (Z)-3-Ureidoacrylate peracid. Uracil + Reduced FMN + Oxygen <=> (Z)-3-Ureidoacrylate peracid + FMN (R09936, EC 1.14.99.46). Catalysed by flavin reductase: J4G44_11035.
- L-Serine <=> Pyruvate. L-Serine <=> Pyruvate + Ammonia (R00220, EC 4.3.1.19). Catalysed by threonine dehydratase: ilvA.
- 3-Aminopropanal <=> beta-Alanine. 3-Aminopropanal + NAD+ + H2O <=> beta-Alanine + NADH + H+ (R00904, EC 1.2.1.3). Catalysed by aldehyde dehydrogenase (NAD+): J4G44_08140.
- 8-Amino-7-(carboxyamino)nonanoate <=> Dethiobiotin. 8-Amino-7-(carboxyamino)nonanoate + ATP <=> Dethiobiotin + ADP + Orthophosphate (R12934, EC 6.3.3.3). Catalysed by dethiobiotin synthetase: bioD.
- 1D-myo-Inositol 3-phosphate <=> myo-Inositol. 1D-myo-Inositol 3-phosphate + H2O <=> myo-Inositol + Orthophosphate (R01187, EC 3.1.3.25). Catalysed by myo-inositol-1(or 4)-monophosphatase: J4G44_01100.
- N4-Acetylaminobutanal <=> 4-Acetamidobutanoate. N4-Acetylaminobutanal + NAD+ + H2O <=> 4-Acetamidobutanoate + NADH + H+ (R05050, EC 1.2.1.3). Catalysed by aldehyde dehydrogenase (NAD+): J4G44_08140.
- (S)-Malate <=> Pyruvate + CO2. (S)-Malate + NADP+ <=> Pyruvate + CO2 + NADPH + H+ (R00216, EC 1.1.1.40). Catalysed by malate dehydrogenase (oxaloacetate-decarboxylating)(NADP+): J4G44_10800.
- Dihydrolipoylprotein <=> Lipoylprotein. Dihydrolipoylprotein + NAD+ <=> Lipoylprotein + NADH + H+ (R03815, EC 1.8.1.4). Catalysed by dihydrolipoyl dehydrogenase: J4G44_04825, lpdA.
- UDP-alpha-D-galactose <=> UDP-glucose. UDP-glucose <=> UDP-alpha-D-galactose (R00291, EC 5.1.3.2). Catalysed by UDP-glucose 4-epimerase: galE (J4G44_02910), J4G44_08825.
- sn-Glycerol 3-phosphate <=> 1-Acyl-sn-glycerol 3-phosphate. sn-Glycerol 3-phosphate + Acyl-CoA <=> 1-Acyl-sn-glycerol 3-phosphate + CoA (R00851, EC 2.3.1.15). Catalysed by glycerol-3-phosphate O-acyltransferase: plsB (J4G44_01025), plsB (J4G44_08970).
- 1,2-Diacyl-sn-glycerol <=> Triacylglycerol. Triacylglycerol + CoA <=> 1,2-Diacyl-sn-glycerol + Acyl-CoA (R02251, EC 2.3.1.20). Catalysed by wax synthase / diacylglycerol O-acyltransferase: J4G44_11755.
- 2,5-Dioxopentanoate <=> 2-Oxoglutarate. 2,5-Dioxopentanoate + NADP+ + H2O <=> 2-Oxoglutarate + NADPH + H+ (R00264, EC 1.2.1.3). Catalysed by aldehyde dehydrogenase (NAD+): J4G44_08140.
- (S)-1-Pyrroline-5-carboxylate <=> L-Proline. L-Proline + NAD+ <=> (S)-1-Pyrroline-5-carboxylate + NADH + H+ (R01248, EC 1.5.1.2). Catalysed by pyrroline-5-carboxylate reductase: J4G44_12375.
- Prephenate <=> Phenylpyruvate. Prephenate <=> Phenylpyruvate + H2O + CO2 (R01373, EC 4.2.1.51). Catalysed by chorismate mutase / prephenate dehydratase: pheA.
- Phenylpyruvate <=> L-Phenylalanine. L-Phenylalanine + 2-Oxoglutarate <=> Phenylpyruvate + L-Glutamate (R00694, EC 2.6.1.1, 2.6.1.9). Catalysed by aspartate aminotransferase: J4G44_06985; histidinol-phosphate aminotransferase: J4G44_10205, J4G44_12265.
- Prephenate <=> 3-(4-Hydroxyphenyl)pyruvate. Prephenate + NAD+ <=> 3-(4-Hydroxyphenyl)pyruvate + CO2 + NADH + H+ (R01728, EC 1.3.1.12). Catalysed by cyclohexadieny/prephenate dehydrogenase / 3-phosphoshikimate 1-carboxyvinyltransferase: J4G44_10200.
- L-Arogenate <=> L-Phenylalanine. L-Arogenate <=> L-Phenylalanine + H2O + CO2 (R00691, EC 4.2.1.51). Catalysed by chorismate mutase / prephenate dehydratase: pheA.
- D-Glucose 1-phosphate <=> D-Glucose 6-phosphate (R08639, EC 5.4.2.2). Catalysed by phosphomannomutase / phosphoglucomutase: J4G44_12005.
- Hexadecanoic acid <=> Palmitoyl-CoA. ATP + Hexadecanoic acid + CoA <=> AMP + Palmitoyl-CoA + Diphosphate (R01280, EC 6.2.1.3). Catalysed by long-chain-fatty-acid---CoA ligase: J4G44_03415, J4G44_11895.
- Ubiquinone + NADH + H+ => Ubiquinol + NAD+. Ubiquinone + NADH + H+ + 4 H+ <=> Ubiquinol + NAD+ + 4 H+ (R11945, EC 7.1.1.2). Catalysed by NADH-quinone oxidoreductase subunit A: ndhC (J4G44_11695); NADH-quinone oxidoreductase subunit B: J4G44_11690; NADH-quinone oxidoreductase subunit E: nuoE (J4G44_11680); NADH-quinone oxidoreductase subunit F: nuoF (J4G44_11675); NADH-quinone oxidoreductase subunit G: nuoG (J4G44_11670); NADH-quinone oxidoreductase subunit H: nuoH (J4G44_11665); NADH-quinone oxidoreductase subunit I: nuoI (J4G44_11660); NADH-quinone oxidoreductase subunit J: nuoJ (J4G44_11655); NADH-quinone oxidoreductase subunit K: nuoK (J4G44_11650); NADH-quinone oxidoreductase subunit L: nuoL (J4G44_11645); NADH-quinone oxidoreductase subunit M: nuoM (J4G44_11640); NADH-quinone oxidoreductase subunit N: nuoN (J4G44_11635); NADH-quinone oxidoreductase subunit C/D: nuoC (J4G44_11685).
- D-Ribose 5-phosphate <=> 5-Phospho-alpha-D-ribose 1-diphosphate. ATP + D-Ribose 5-phosphate <=> AMP + 5-Phospho-alpha-D-ribose 1-diphosphate (R01049, EC 2.7.6.1). Catalysed by ribose-phosphate pyrophosphokinase: J4G44_05770.
- 2-Oxoadipate <=> Glutaryl-CoA. 2-Oxoadipate + CoA + NAD+ <=> Glutaryl-CoA + CO2 + NADH + H+ (R01933, EC 1.2.1.-). Catalysed by dihydrolipoyl dehydrogenase: J4G44_04825, lpdA; 2-oxoglutarate dehydrogenase E2 component (dihydrolipoamide succinyltransferase): odhB.
- Malonyl-[acyl-carrier protein] + Hexadecanoyl-[acp] <=> 3-Oxostearoyl-[acp]. Hexadecanoyl-[acp] + Malonyl-[acyl-carrier protein] <=> 3-Oxostearoyl-[acp] + Acyl-carrier protein + CO2 (R07762, EC 2.3.1.41). Catalysed by 3-oxoacyl-[acyl-carrier-protein] synthase I: J4G44_12110.
- 3-Oxostearoyl-[acp] <=> (3R)-3-Hydroxyoctadecanoyl-[acyl-carrier protein]. 3-Oxostearoyl-[acp] + NADPH + H+ <=> (3R)-3-Hydroxyoctadecanoyl-[acyl-carrier protein] + NADP+ (R07763, EC 1.1.1.100). Catalysed by 3-oxoacyl-[acyl-carrier protein] reductase: fabG, J4G44_09540.
- (3R)-3-Hydroxyoctadecanoyl-[acyl-carrier protein] <=> (2E)-Octadecenoyl-[acp]. (3R)-3-Hydroxyoctadecanoyl-[acyl-carrier protein] <=> (2E)-Octadecenoyl-[acp] + H2O (R07764, EC 2.3.1.-, 4.2.1.-). Catalysed by 3-hydroxyacyl-[acyl-carrier-protein] dehydratase: fabZ.
- (2E)-Octadecenoyl-[acp] <=> Octadecanoyl-[acyl-carrier protein]. (2E)-Octadecenoyl-[acp] + NADH + H+ <=> Octadecanoyl-[acyl-carrier protein] + NAD+ (R07765, EC 1.3.1.9). Catalysed by enoyl-[acyl-carrier protein] reductase I: J4G44_00115.
- Retinol <=> Retinal. Retinol + NAD+ <=> Retinal + NADH + H+ (R02124, EC 1.1.1.1). Catalysed by alcohol dehydrogenase: J4G44_05690, J4G44_09515; S-(hydroxymethyl)glutathione dehydrogenase / alcohol dehydrogenase: J4G44_08750.
- CoA <=> Acyl-carrier protein. CoA + Apo-[acyl-carrier protein] <=> Adenosine 3',5'-bisphosphate + Acyl-carrier protein (R01625, EC 2.7.8.-). Catalysed by 4'-phosphopantetheinyl transferase: J4G44_00425.
- Pantetheine 4'-phosphate <=> Dephospho-CoA. Dephospho-CoA + H2O <=> Pantetheine 4'-phosphate + AMP (R03036, EC 3.6.1.9). Catalysed by nucleoside triphosphate diphosphatase: mazG (J4G44_00015).
- Acetoacetyl-CoA <=> Acetoacetate. Succinyl-CoA + Acetoacetate <=> Succinate + Acetoacetyl-CoA (R00410, EC 2.8.3.5). Catalysed by 3-oxoacid CoA-transferase subunit A: J4G44_07380; 3-oxoacid CoA-transferase subunit B: J4G44_07375.
- (S)-3-Hydroxybutanoyl-CoA <=> (R)-3-Hydroxybutanoyl-CoA (R03276, EC 5.1.2.3). Catalysed by 3-hydroxyacyl-CoA dehydrogenase / enoyl-CoA hydratase / 3-hydroxybutyryl-CoA epimerase: J4G44_05170; 3-hydroxyacyl-CoA dehydrogenase / enoyl-CoA hydratase / 3-hydroxybutyryl-CoA epimerase / enoyl-CoA isomerase: fadB.
- Propanoyl-CoA <=> Propanoyl phosphate. Propanoyl-CoA + Orthophosphate <=> Propanoyl phosphate + CoA (R00921, EC 2.3.1.8). Catalysed by phosphate acetyltransferase: pta.
- Propanoyl-CoA <=> 2-Methylacetoacetyl-CoA. Propanoyl-CoA + Acetyl-CoA <=> CoA + 2-Methylacetoacetyl-CoA (R00927, EC 2.3.1.16). Catalysed by acetyl-CoA acyltransferase: fadA.
- L-Glutamate <=> L-Glutamine. L-Glutamine + H2O <=> L-Glutamate + Ammonia (R00256, EC 6.3.5.5). Catalysed by carbamoyl-phosphate synthase large subunit: carB; carbamoyl-phosphate synthase small subunit: carA.
- L-Glutamate <=> D-Glutamate (R00260, EC 5.1.1.3). Catalysed by glutamate racemase: murI (J4G44_04250).
- 2-Oxoglutarate <=> L-Glutamate. 2 L-Glutamate + NADP+ <=> L-Glutamine + 2-Oxoglutarate + NADPH + H+ (R00114, EC 1.4.1.13). Catalysed by glutamate synthase (NADPH) large chain: gltB; glutamate synthase (NADPH) small chain: J4G44_01430.
- Glyoxylate <=> Glycolate. Glycolate + NADP+ <=> Glyoxylate + NADPH + H+ (R00465, EC 1.1.1.79). Catalysed by glyoxylate/hydroxypyruvate/2-ketogluconate reductase: J4G44_07545.
- (4R)-4-Hydroxy-2-oxoglutarate <=> L-erythro-4-Hydroxyglutamate. L-erythro-4-Hydroxyglutamate + 2-Oxoglutarate <=> (4R)-4-Hydroxy-2-oxoglutarate + L-Glutamate (R05052, EC 2.6.1.1). Catalysed by aspartate aminotransferase: J4G44_06985.
- Hydroxypyruvate <=> 2-Hydroxy-3-oxopropanoate (R01394, EC 5.3.1.22). Catalysed by hydroxypyruvate isomerase: J4G44_00470.
- Pyruvate <=> (S)-Lactate. (S)-Lactate + 2 Ferricytochrome c <=> Pyruvate + 2 Ferrocytochrome c + 2 H+ (R00196, EC 1.1.2.3). Catalysed by L-lactate dehydrogenase (cytochrome): lldD (J4G44_11140).
- Acetate <=> Acetyl adenylate. ATP + Acetate <=> Diphosphate + Acetyl adenylate (R00316, EC 6.2.1.1). Catalysed by acetyl-CoA synthetase: acs, J4G44_09675.
- Acetyl adenylate <=> Acetyl-CoA. Acetyl adenylate + CoA <=> AMP + Acetyl-CoA (R00236, EC 6.2.1.1). Catalysed by acetyl-CoA synthetase: acs, J4G44_09675.
- Acetaldehyde <=> Acetate. Acetaldehyde + NAD+ + H2O <=> Acetate + NADH + H+ (R00710, EC 1.2.1.3). Catalysed by aldehyde dehydrogenase (NAD+): J4G44_08140.
- Acetaldehyde <=> Acetate. Acetaldehyde + NADP+ + H2O <=> Acetate + NADPH + H+ (R00711, EC 1.2.1.-). Catalysed by aldehyde dehydrogenase: J4G44_07830.
- Pyruvate <=> Acetyl-CoA. Pyruvate + CoA + NAD+ <=> Acetyl-CoA + CO2 + NADH + H+ (R00209, EC 1.2.1.104). Catalysed by pyruvate dehydrogenase E1 component: aceE (J4G44_01895); dihydrolipoyl dehydrogenase: J4G44_04825, lpdA; pyruvate dehydrogenase E2 component (dihydrolipoyllysine-residue acetyltransferase): J4G44_01890.
- Pyruvate <=> (R)-Lactate. (R)-Lactate + NAD+ <=> Pyruvate + NADH + H+ (R00704, EC 1.1.1.28). Catalysed by D-lactate dehydrogenase (quinone): dld (J4G44_11135).
- Pyruvate <=> L-Cysteine. L-Cysteine + H2O <=> Hydrogen sulfide + Pyruvate + Ammonia (R00782, EC 4.4.1.13). Catalysed by cysteine-S-conjugate beta-lyase: J4G44_00985.
- L-Cystine <=> Thiocysteine. L-Cystine + H2O <=> Pyruvate + Ammonia + Thiocysteine (R02408, EC 4.4.1.13). Catalysed by cysteine-S-conjugate beta-lyase: J4G44_00985.
- L-Cysteate <=> 3-Sulfopyruvate. L-Cysteate + 2-Oxoglutarate <=> 3-Sulfopyruvate + L-Glutamate (R02433, EC 2.6.1.1). Catalysed by aspartate aminotransferase: J4G44_06985.
- D-Alanine <=> D-Alanyl-D-alanine. ATP + 2 D-Alanine <=> ADP + Orthophosphate + D-Alanyl-D-alanine (R01150, EC 6.3.2.4). Catalysed by D-alanine-D-alanine ligase: J4G44_01930.
- Pyruvate <=> Mercaptopyruvate. Mercaptopyruvate + Thioredoxin <=> Hydrogen sulfide + Pyruvate + Thioredoxin disulfide (R03105, EC 2.8.1.2). Catalysed by thiosulfate/3-mercaptopyruvate sulfurtransferase: J4G44_02135.
- 3-Sulfinylpyruvate <=> 3-Sulfino-L-alanine. 3-Sulfino-L-alanine + 2-Oxoglutarate <=> 3-Sulfinylpyruvate + L-Glutamate (R02619, EC 2.6.1.1). Catalysed by aspartate aminotransferase: J4G44_06985.
- L-Cysteine + [Enzyme]-cysteine <=> [Enzyme]-S-sulfanylcysteine. [Enzyme]-cysteine + L-Cysteine <=> [Enzyme]-S-sulfanylcysteine + L-Alanine (R07460, EC 2.8.1.7). Catalysed by cysteine desulfurase: J4G44_08390.
- Pyruvate <=> (R)-Lactate. (R)-Lactate + Quinone <=> Pyruvate + Hydroquinone (R11591, EC 1.1.5.12). Catalysed by D-lactate dehydrogenase (quinone): dld.
- Mercaptopyruvate <=> L-Cysteine. L-Cysteine + 2-Oxoglutarate <=> Mercaptopyruvate + Glutamate (R00896, EC 2.6.1.1). Catalysed by aspartate aminotransferase: J4G44_06985.
- Oxaloacetate <=> L-Aspartate. L-Aspartate + H2O + Oxygen <=> Oxaloacetate + Ammonia + Hydrogen peroxide (R00357, EC 1.4.3.16). Catalysed by L-aspartate oxidase: nadB.
- 2-Oxoglutarate <=> Succinyl-CoA. 2-Oxoglutarate + CoA + NAD+ <=> Succinyl-CoA + CO2 + NADH + H+ (R08549, EC 1.2.1.105). Catalysed by 2-oxoglutarate dehydrogenase E1 component: J4G44_05910; dihydrolipoyl dehydrogenase: J4G44_04825, lpdA; 2-oxoglutarate dehydrogenase E2 component (dihydrolipoamide succinyltransferase): odhB.
- Succinate semialdehyde <=> 2,4-Dihydroxyhept-2-enedioate. Succinate semialdehyde + Pyruvate <=> 2,4-Dihydroxyhept-2-enedioate (R01647, EC 4.1.2.52). Catalysed by 4-hydroxy-2-oxoheptanedioate aldolase: hpaI (J4G44_09415).
- 2-Hydroxy-2,4-pentadienoate <=> 2-Hydroxy-6-oxoocta-2,4,7-trienoate. 2-Hydroxy-6-oxoocta-2,4,7-trienoate + H2O <=> 2-Hydroxy-2,4-pentadienoate + Acrylic acid (R05362, EC 3.7.1.9). Catalysed by 2-hydroxymuconate-semialdehyde hydrolase: J4G44_04400.

Name of this pathway: Metabolic pathways - Acinetobacter towneri
KEGG pathway atg01100
